Oxidative Phosphorylation in Achromobacter xylosoxidans
Subsystem of Achromobacter xylosoxidans GCA_034078005.1 (cristalzucsd/Achromobacter_xylosoxidans), a genome-scale metabolic model of Achromobacter xylosoxidans. It holds 31 reactions and 74 genes.
The model file names no subsystems; reactions are grouped by the subsystem or pathway that their identifiers have in BiGG, VMH, KEGG or MetaCyc, so a group may be only a fragment of its pathway.

1. Glycerol-3-phosphate dehydrogenase (ubiquinone-8) (G3PD5)
   Glycerol 3-phosphate + Ubiquinone-8 => Dihydroxyacetone phosphate + Ubiquinol-8  (cytoplasm)
   Genes: G_WPQ35738__46__1 [WPQ35738.1] or G_WPQ36780__46__1 [WPQ36780.1]

2. Thioredoxin reductase (NADPH) (TRDR), EC 1.8.1.9, 1.6.4.5
   H+ + Oxidized thioredoxin + NADPH => NADP+ + Reduced thioredoxin  (cytoplasm)
   Genes: G_WPQ33365__46__1 [WPQ33365.1] or G_WPQ34282__46__1 [WPQ34282.1] or G_WPQ35756__46__1 [WPQ35756.1] or G_WPQ35788__46__1 [WPQ35788.1]

3. NADH dehydrogenase (ubiquinone-8 ) (NADH5)
   H+ + Ubiquinone-8 + NADH => NAD+ + Ubiquinol-8  (cytoplasm)
   Genes: G_WPQ32183__46__1 [WPQ32183.1] or (G_WPQ34484__46__1 [WPQ34484.1] and G_WPQ34485__46__1 [WPQ34485.1] and G_WPQ34486__46__1 [WPQ34486.1] and G_WPQ34487__46__1 [WPQ34487.1] and G_WPQ34488__46__1 [WPQ34488.1] and G_WPQ34489__46__1 [WPQ34489.1] and G_WPQ34490__46__1 [WPQ34490.1] and G_WPQ34491__46__1 [WPQ34491.1] and G_WPQ34492__46__1 [WPQ34492.1] and G_WPQ34493__46__1 [WPQ34493.1] and G_WPQ34494__46__1 [WPQ34494.1] and G_WPQ34495__46__1 [WPQ34495.1] and G_WPQ34496__46__1 [WPQ34496.1])

4. NAD(P) transhydrogenase (periplasm) (THD2pp), EC 1.6.1.1
   2 H+ [periplasm] + NADP+ [cytoplasm] + NADH [cytoplasm] => 2 H+ [cytoplasm] + NAD+ [cytoplasm] + NADPH [cytoplasm]
   Genes: G_WPQ34889__46__1 [WPQ34889.1] and G_WPQ34891__46__1 [WPQ34891.1]

5. ATP synthase (four protons for one ATP) (periplasm) (ATPS4rpp), EC 3.6.3.14
   4 H+ [periplasm] + ADP [cytoplasm] + Phosphate [cytoplasm] <=> 3 H+ [cytoplasm] + ATP [cytoplasm] + H2O [cytoplasm]
   Genes: G_WPQ33386__46__1 [WPQ33386.1] and G_WPQ33386__46__1 [WPQ33386.1] and G_WPQ33386__46__1 [WPQ33386.1] and G_WPQ33389__46__1 [WPQ33389.1] and G_WPQ33390__46__1 [WPQ33390.1] and G_WPQ33390__46__1 [WPQ33390.1] and (G_WPQ33392__46__1 [WPQ33392.1] or G_WPQ33392__46__1 [WPQ33392.1]) and G_WPQ33393__46__1 [WPQ33393.1]

6. Cytochrome oxidase bd (ubiquinol-8: 2 protons) (periplasm) (CYTBDpp)
   2 H+ [cytoplasm] + 0.5 O2 [cytoplasm] + Ubiquinol-8 [cytoplasm] => 2 H+ [periplasm] + H2O [cytoplasm] + Ubiquinone-8 [cytoplasm]
   Genes: (G_WPQ34054__46__1 [WPQ34054.1] or G_WPQ32309__46__1 [WPQ32309.1] or G_WPQ32611__46__1 [WPQ32611.1]) and (G_WPQ34055__46__1 [WPQ34055.1] or G_WPQ32310__46__1 [WPQ32310.1] or G_WPQ32610__46__1 [WPQ32610.1]) and G_WPQ32609__46__1 [WPQ32609.1]

7. L-Lactate dehydrogenase (ubiquinone) (L_LACD2), EC 1.1.2.3
   Ubiquinone-8 + L-Lactate => Ubiquinol-8 + Pyruvate  (cytoplasm)
   Genes: G_WPQ32956__46__1 [WPQ32956.1] or G_WPQ35405__46__1 [WPQ35405.1] or G_WPQ35922__46__1 [WPQ35922.1] or G_WPQ36600__46__1 [WPQ36600.1] or G_WPQ32445__46__1 [WPQ32445.1] or G_WPQ32636__46__1 [WPQ32636.1]

8. Pyruvate oxidase (POX)
   H2O + Ubiquinone-8 + Pyruvate => Acetate + Ubiquinol-8 + CO2  (cytoplasm)
   Genes: G_WPQ38238__46__1 [WPQ38238.1]

9. NADPH Quinone Reductase (Ubiquinone-8) (NADPHQR2)
   H+ + Ubiquinone-8 + NADPH => Ubiquinol-8 + NADP+  (cytoplasm)
   Genes: G_WPQ34494__46__1 [WPQ34494.1] or G_WPQ35772__46__1 [WPQ35772.1] or G_WPQ34496__46__1 [WPQ34496.1] or G_WPQ34495__46__1 [WPQ34495.1]

10. Polyphosphate kinase (PPK2)
   ATP + Diphosphate => Inorganic triphosphate + ADP  (cytoplasm)
   Genes: G_WPQ37799__46__1 [WPQ37799.1]

11. Polyphosphate kinase (PPK)
   Phosphate + ATP => ADP + Diphosphate  (cytoplasm)
   Genes: G_WPQ37799__46__1 [WPQ37799.1]

12. Quinol monooxygenase (Ubiquinol-8) (QMO2)
   2 O2 + Ubiquinol-8 => 2 H+ + 2 Superoxide anion + Ubiquinone-8  (cytoplasm)

13. Hydrogenase (ubiquinone-8: 2 protons) (periplasm) (HYD1pp)
   2 H+ [cytoplasm] + Ubiquinone-8 [cytoplasm] + Hydrogen [cytoplasm] => 2 H+ [periplasm] + Ubiquinol-8 [cytoplasm]
   Genes: G_WPQ34484__46__1 [WPQ34484.1] or G_WPQ34484__46__1 [WPQ34484.1]

14. NADH dehydrogenase (ubiquinone-8 & 3 protons) (periplasm) (NADH16pp), EC 1.6.5.3
   4 H+ [cytoplasm] + Ubiquinone-8 [cytoplasm] + NADH [cytoplasm] => 3 H+ [periplasm] + NAD+ [cytoplasm] + Ubiquinol-8 [cytoplasm]
   Genes: G_WPQ34603__46__1 [WPQ34603.1]

15. NAD transhydrogenase (NADTRHD), EC 1.6.1.3, 1.6.1.2, 1.6.1.1
   NAD+ + NADPH => NADP+ + NADH  (cytoplasm)
   Genes: G_WPQ34889__46__1 [WPQ34889.1] and G_WPQ34890__46__1 [WPQ34890.1] and G_WPQ34891__46__1 [WPQ34891.1]

16. D-lactate dehydrogenase (LDH_D2)
   Ubiquinone-8 + D-Lactate => Ubiquinol-8 + Pyruvate  (cytoplasm)
   Genes: G_WPQ32244__46__1 [WPQ32244.1]

17. Cytochrome oxidase bo3 (ubiquinol-8: 4 protons) (periplasm) (CYTBO3_4pp)
   4 H+ [cytoplasm] + 0.5 O2 [cytoplasm] + Ubiquinol-8 [cytoplasm] => 4 H+ [periplasm] + H2O [cytoplasm] + Ubiquinone-8 [cytoplasm]
   Genes: (G_WPQ38099__46__1 [WPQ38099.1] or G_WPQ38173__46__1 [WPQ38173.1]) and (G_WPQ38098__46__1 [WPQ38098.1] or G_WPQ38098__46__1 [WPQ38098.1] or G_WPQ38172__46__1 [WPQ38172.1]) and (G_WPQ38100__46__1 [WPQ38100.1] or G_WPQ38174__46__1 [WPQ38174.1]) and (G_WPQ38175__46__1 [WPQ38175.1] or G_WPQ38101__46__1 [WPQ38101.1])

18. Succinate dehydrogenase (irreversible) (SUCDi)
   Ubiquinone-8 + Succinate => Ubiquinol-8 + Fumarate  (cytoplasm)
   Genes: G_WPQ34640__46__1 [WPQ34640.1] and G_WPQ34641__46__1 [WPQ34641.1] and G_WPQ34638__46__1 [WPQ34638.1] and G_WPQ34639__46__1 [WPQ34639.1] and G_WPQ34642__46__1 [WPQ34642.1] and G_WPQ32502__46__1 [WPQ32502.1]

19. Formate dehydrogenase (quinone-8) (periplasm) (FDH4pp)
   2 H+ [cytoplasm] + Formate [periplasm] + Ubiquinone-8 [cytoplasm] => H+ [periplasm] + Ubiquinol-8 [cytoplasm] + CO2 [periplasm]
   Genes: G_WPQ33267__46__1 [WPQ33267.1] and (G_WPQ33268__46__1 [WPQ33268.1] or G_WPQ33268__46__1 [WPQ33268.1]) and G_WPQ33269__46__1 [WPQ33269.1]

20. Glucose dehydrogenase (ubiquinone-8 as acceptor) (periplasm) (GLCDpp)
   H2O [periplasm] + D-Glucose [periplasm] + Ubiquinone-8 [cytoplasm] => H+ [periplasm] + D-Gluconate [periplasm] + Ubiquinol-8 [cytoplasm]
   Genes: G_WPQ35909__46__1 [WPQ35909.1]

21. Nitrite Reductase (NADH) (NTRIR2x), EC 1.7.1.4, 1.7.1.15
   5 H+ + 3 NADH + Nitrite => 3 NAD+ + Ammonium + 2 H2O  (cytoplasm)
   Genes: G_WPQ38196__46__1 [WPQ38196.1] and G_WPQ38197__46__1 [WPQ38197.1]

22. Carnitine-CoA Ligase (CRNCAL2)
   ATP + L-Carnitine + CoA => ADP + Phosphate + L-Carnitinyl-CoA  (cytoplasm)
   Genes: G_WPQ36142__46__1 [WPQ36142.1]

23. Carnityl-CoA dehydratse (CRNCDH), EC 4.2.1.149
   L-Carnitinyl-CoA <=> H2O + Crotonobetainyl-CoA  (cytoplasm)
   Genes: G_WPQ33937__46__1 [WPQ33937.1]

24. Carnitine-CoA racemase (CRNCAR), EC 5.1.1
   L-Carnitinyl-CoA <=> D-carnitinyl-CoA  (cytoplasm)
   Genes: G_WPQ33937__46__1 [WPQ33937.1]

25. D-Carnitine-CoA Ligase (CRNDCAL2)
   ATP + D-Carnitine + CoA => ADP + Phosphate + D-carnitinyl-CoA  (cytoplasm)
   Genes: G_WPQ36142__46__1 [WPQ36142.1]

26. Crotonobetaine-CoA Ligase (CTBTCAL2)
   Crotonobetaine + ATP + CoA => ADP + Phosphate + Crotonobetainyl-CoA  (cytoplasm)
   Genes: G_WPQ36142__46__1 [WPQ36142.1]

27. Hydrogenase (Demethylmenaquinone-8: 2 protons) (periplasm) (HYD3pp), EC 1.18.99.1
   2 H+ [cytoplasm] + 2-Demethylmenaquinone 8 [cytoplasm] + Hydrogen [cytoplasm] => 2 H+ [periplasm] + 2-Demethylmenaquinol 8 [cytoplasm]
   Genes: G_WPQ35430__46__1 [WPQ35430.1]

28. Dimethyl sulfoxide reductase (Demethylmenaquinol 8) (DMSOR2)
   2-Demethylmenaquinol 8 + Dimethyl sulfoxide => 2-Demethylmenaquinone 8 + H2O + Dimethyl sulfide  (cytoplasm)
   Genes: G_WPQ35430__46__1 [WPQ35430.1] and G_WPQ35431__46__1 [WPQ35431.1] and G_WPQ35432__46__1 [WPQ35432.1]

29. Glycerol-3-phosphate dehydrogenase (demethylmenaquinone-8) (G3PD7), EC 1.1.99.5
   Glycerol 3-phosphate + 2-Demethylmenaquinone 8 => Dihydroxyacetone phosphate + 2-Demethylmenaquinol 8  (cytoplasm)
   Genes: G_WPQ32600__46__1 [WPQ32600.1]

30. Trimethylamine N-oxide reductase (demethylmenaquinol 8) (periplasm) (TMAOR2pp)
   H+ [periplasm] + Trimethylamine N-oxide [periplasm] + 2-Demethylmenaquinol 8 [cytoplasm] => H2O [periplasm] + Trimethylamine [periplasm] + 2-Demethylmenaquinone 8 [cytoplasm]
   Genes: G_WPQ35428__46__1 [WPQ35428.1] and G_WPQ35427__46__1 [WPQ35427.1]

31. Dimethyl sulfoxide reductase (Demethylmenaquinol 8) (periplasm) (DMSOR2pp)
   Dimethyl sulfoxide [periplasm] + 2-Demethylmenaquinol 8 [cytoplasm] => H2O [periplasm] + Dimethyl sulfide [periplasm] + 2-Demethylmenaquinone 8 [cytoplasm]
   Genes: G_WPQ35427__46__1 [WPQ35427.1] and G_WPQ35428__46__1 [WPQ35428.1]

Genes: G_WPQ35738__46__1, G_WPQ36780__46__1, G_WPQ33937__46__1, G_WPQ33365__46__1, G_WPQ34282__46__1, G_WPQ35756__46__1, G_WPQ35788__46__1, G_WPQ32183__46__1, G_WPQ34484__46__1, G_WPQ34485__46__1, G_WPQ34486__46__1, G_WPQ34487__46__1, G_WPQ34488__46__1, G_WPQ34489__46__1, G_WPQ34490__46__1, G_WPQ34491__46__1, G_WPQ34492__46__1, G_WPQ34493__46__1, G_WPQ34494__46__1, G_WPQ34495__46__1, G_WPQ34496__46__1, G_WPQ34889__46__1, G_WPQ34891__46__1, G_WPQ33386__46__1, G_WPQ33389__46__1, G_WPQ33390__46__1, G_WPQ33392__46__1, G_WPQ33393__46__1, G_WPQ34054__46__1, G_WPQ32309__46__1, G_WPQ32611__46__1, G_WPQ34055__46__1, G_WPQ32310__46__1, G_WPQ32610__46__1, G_WPQ32609__46__1, G_WPQ32956__46__1, G_WPQ35405__46__1, G_WPQ35922__46__1, G_WPQ36600__46__1, G_WPQ32445__46__1, G_WPQ32636__46__1, G_WPQ35772__46__1, G_WPQ37799__46__1, G_WPQ35430__46__1, G_WPQ34603__46__1, G_WPQ34890__46__1, G_WPQ32600__46__1, G_WPQ32244__46__1, G_WPQ38099__46__1, G_WPQ38173__46__1, G_WPQ38098__46__1, G_WPQ38172__46__1, G_WPQ38100__46__1, G_WPQ38174__46__1, G_WPQ38175__46__1, G_WPQ38101__46__1, G_WPQ35431__46__1, G_WPQ35432__46__1, G_WPQ34640__46__1, G_WPQ34641__46__1, G_WPQ34638__46__1, G_WPQ34639__46__1, G_WPQ34642__46__1, G_WPQ32502__46__1, G_WPQ38238__46__1, G_WPQ33267__46__1, G_WPQ33268__46__1, G_WPQ33269__46__1, G_WPQ35909__46__1, G_WPQ38196__46__1, G_WPQ38197__46__1, G_WPQ36142__46__1, G_WPQ35428__46__1, G_WPQ35427__46__1